One subsystem of AGORA2 Staphylococcus aureus M0364, a genome-scale metabolic model of Staphylococcus aureus M0364, version 2.01: 190 reactions and 147 genes (part 1 of 2).

1. 2-Oxobutanoate transport via proton symport, reversible
   2-Oxobutanoate [extracellular space] + H+ [extracellular space] <=> 2-Oxobutanoate [cytosol] + H+ [cytosol]

2. Acetaldehyde Reversible Transport
   Acetaldehyde [extracellular space] <=> Acetaldehyde [cytosol]

3. N-Acetyl-D-glucosamine transport via PEP:Pyr PTS, EC 2.7.1.69
   N-acetyl-D-glucosamine [extracellular space] + Phosphoenolpyruvate [cytosol] => N-acetyl-D-glucosamine 6-phosphate(2-) [cytosol] + Pyruvate [cytosol]
   Genes: SYU_RS08985 and (SYU_RS12130 or SYU_RS05115) and (SYU_RS05115 or SYU_RS12130) and unknown gene

4. N-acetylneuraminic acid uptake via ABC transporter
   N-acetylneuraminate [extracellular space] + ATP [cytosol] + H2O [cytosol] => N-acetylneuraminate [cytosol] + ADP [cytosol] + H+ [cytosol] + phosphate [cytosol]

5. R acetoin diffusion
   (R)-Acetoin [extracellular space] <=> (R)-Acetoin [cytosol]

6. acetate transporter
   Acetate [extracellular space] <=> Acetate [cytosol]

7. Adenosine Transport Cnt3
   Adenosine [extracellular space] + H+ [extracellular space] <=> Adenosine [cytosol] + H+ [cytosol]
   Genes: SYU_RS06325

8. 2-oxoglutarate reversible transport via symport
   2-Oxoglutarate [extracellular space] + H+ [extracellular space] <=> 2-Oxoglutarate [cytosol] + H+ [cytosol]
   Genes: SYU_RS17155

9. L-alanyl-L-aspartate transport via ABC system
   L-alanyl-L-aspartate [extracellular space] + ATP [cytosol] + H2O [cytosol] => ADP [cytosol] + L-alanyl-L-aspartate [cytosol] + H+ [cytosol] + phosphate [cytosol]
   Genes: (SYU_RS08520 or SYU_RS08540) or (SYU_RS08550 or SYU_RS08510) or (SYU_RS08535 or SYU_RS08515) or SYU_RS16040 or (SYU_RS04975 or SYU_RS08530 or SYU_RS08525)

10. L-alanyl-L-glutamine transport via ABC system
   L-alanyl-L-glutamine [extracellular space] + ATP [cytosol] + H2O [cytosol] => ADP [cytosol] + L-alanyl-L-glutamine [cytosol] + H+ [cytosol] + phosphate [cytosol]
   Genes: (SYU_RS08540 or SYU_RS08520) or (SYU_RS08510 or SYU_RS08550) or (SYU_RS08515 or SYU_RS08535) or SYU_RS16040 or (SYU_RS04975 or SYU_RS08530 or SYU_RS08525)

11. L-alanyl-L-glutamate transport via ABC system
   L-alanyl-L-glutamate [extracellular space] + ATP [cytosol] + H2O [cytosol] => ADP [cytosol] + L-alanyl-L-glutamate [cytosol] + H+ [cytosol] + phosphate [cytosol]
   Genes: (SYU_RS08540 or SYU_RS08520) or (SYU_RS08550 or SYU_RS08510) or (SYU_RS08535 or SYU_RS08515) or SYU_RS16040 or (SYU_RS08525 or SYU_RS04975 or SYU_RS08530)

12. L-alanylglycine transport via ABC system
   L-alanylglycine [extracellular space] + ATP [cytosol] + H2O [cytosol] => ADP [cytosol] + L-alanylglycine [cytosol] + H+ [cytosol] + phosphate [cytosol]
   Genes: (SYU_RS08540 or SYU_RS08520) or (SYU_RS08510 or SYU_RS08550) or (SYU_RS08515 or SYU_RS08535) or SYU_RS16040 or (SYU_RS08530 or SYU_RS04975 or SYU_RS08525)

13. L-alanyl-L-histidine transport via ABC system
   L-alanyl-L-histidine [extracellular space] + ATP [cytosol] + H2O [cytosol] => ADP [cytosol] + L-alanyl-L-histidine [cytosol] + H+ [cytosol] + phosphate [cytosol]
   Genes: (SYU_RS08540 or SYU_RS08520) or (SYU_RS08510 or SYU_RS08550) or (SYU_RS08515 or SYU_RS08535) or SYU_RS16040 or (SYU_RS08525 or SYU_RS04975 or SYU_RS08530)

14. L-alanyl-L-leucine transport via ABC system
   L-alanyl-L-leucine [extracellular space] + ATP [cytosol] + H2O [cytosol] => ADP [cytosol] + L-alanyl-L-leucine [cytosol] + H+ [cytosol] + phosphate [cytosol]
   Genes: (SYU_RS08540 or SYU_RS08520) or (SYU_RS08510 or SYU_RS08550) or (SYU_RS08535 or SYU_RS08515) or SYU_RS16040 or (SYU_RS08530 or SYU_RS04975 or SYU_RS08525)

15. Transport of Alanine via Pat4
   L-alanine [extracellular space] <=> L-alanine [cytosol]
   Genes: 1157026.3.1600.peg or 1157026.3.2363.peg

16. L-alanyl-L-threonine transport via ABC system
   L-alanyl-L-threonine [extracellular space] + ATP [cytosol] + H2O [cytosol] => ADP [cytosol] + L-alanyl-L-threonine [cytosol] + H+ [cytosol] + phosphate [cytosol]
   Genes: (SYU_RS08520 or SYU_RS08540) or (SYU_RS08510 or SYU_RS08550) or (SYU_RS08515 or SYU_RS08535) or SYU_RS16040 or (SYU_RS08525 or SYU_RS04975 or SYU_RS08530)

17. L-alanine transport in via proton symport
   L-alanine [extracellular space] + H+ [extracellular space] => L-alanine [cytosol] + H+ [cytosol]
   Genes: SYU_RS10345

18. Alanine-Sodium Symporter
   L-alanine [extracellular space] + Sodium [extracellular space] => L-alanine [cytosol] + Sodium [cytosol]
   Genes: SYU_RS08635

19. arbutin transport via PEP:Pyr PTS
   Arbutin [extracellular space] + Phosphoenolpyruvate [cytosol] => Arbutin 6-phosphate [cytosol] + Pyruvate [cytosol]
   Genes: unknown genes and SYU_RS08985 and unknown gene

20. L-arabinose transport via ABC system, EC 3.6.3.17
   L-arabinose [extracellular space] + ATP [cytosol] + H2O [cytosol] => ADP [cytosol] + L-arabinose [cytosol] + H+ [cytosol] + phosphate [cytosol]
   Genes: SYU_RS04860

21. L-arginine transport via ABC system, EC 3.6.3.21
   L-arginine [extracellular space] + ATP [cytosol] + H2O [cytosol] => ADP [cytosol] + L-arginine [cytosol] + H+ [cytosol] + phosphate [cytosol]
   Genes: 1157026.3.1758_30.peg

22. Y+Lat2 Utilized Transport
   L-arginine [extracellular space] + Ornithine [cytosol] <=> L-arginine [cytosol] + Ornithine [extracellular space]
   Genes: 1157026.3.1072.peg or 1157026.3.25.peg or 1157026.3.2555.peg

23. arsenobetaine transport in via ABC system
   Arsenobetaine [extracellular space] + ATP [cytosol] + H2O [cytosol] => ADP [cytosol] + Arsenobetaine [cytosol] + H+ [cytosol] + phosphate [cytosol]
   Genes: SYU_RS07315 and unknown genes

24. arsenobetaine transport in via proton symport
   Arsenobetaine [extracellular space] + H+ [extracellular space] <=> Arsenobetaine [cytosol] + H+ [cytosol]
   Genes: SYU_RS10310 or SYU_RS14680

25. arsenite transport via diffusion
   arsenite [extracellular space] <=> arsenite [cytosol]
   Genes: SYU_RS12355

26. Arsenate transport via permease
   arsenate [extracellular space] <=> arsenate [cytosol]
   Genes: SYU_RS12355

27. L-aspartate reversible transport via proton symport
   L-aspartate [extracellular space] + H+ [extracellular space] <=> L-aspartate [cytosol] + H+ [cytosol]
   Genes: SYU_RS15630

28. Biotin transport via ABC system
   ATP [cytosol] + Biotin [extracellular space] + H2O [cytosol] => ADP [cytosol] + Biotin [cytosol] + H+ [cytosol] + phosphate [cytosol]

29. Benzamide transport via proton symport
   Benzamide [extracellular space] + H+ [extracellular space] <=> Benzamide [cytosol] + H+ [cytosol]

30. beta-glucuronidase reaction product export Benzoate
   benzoate [cytosol] => benzoate [extracellular space]

31. Calcium transport via proton antiport, irreversible
   calcium(2+) [extracellular space] + H+ [cytosol] => calcium(2+) [cytosol] + H+ [extracellular space]

32. cadmium transport out via ABC system, EC 3.6.3.3, 3.6.3.46
   ATP [cytosol] + Cadmium [cytosol] + H2O [cytosol] => ADP [cytosol] + Cadmium [extracellular space] + H+ [cytosol] + phosphate [cytosol]
   Genes: SYU_RS16475

33. L-cysteinylglycine transport via ABC system
   ATP [cytosol] + L-cysteinylglycine [extracellular space] + H2O [cytosol] => ADP [cytosol] + L-cysteinylglycine [cytosol] + H+ [cytosol] + phosphate [cytosol]
   Genes: (SYU_RS08540 or SYU_RS08520) or (SYU_RS08550 or SYU_RS08510) or (SYU_RS08515 or SYU_RS08535) or SYU_RS16040 or (SYU_RS04975 or SYU_RS08530 or SYU_RS08525)

34. choline transport via ABC system
   ATP [cytosol] + Choline [extracellular space] + H2O [cytosol] => ADP [cytosol] + Choline [cytosol] + H+ [cytosol] + phosphate [cytosol]
   Genes: (SYU_RS15945 and SYU_RS15940 and SYU_RS15950 and SYU_RS15935) or SYU_RS07320

35. choline transport via proton symport, reversible
   Choline [extracellular space] + H+ [extracellular space] <=> Choline [cytosol] + H+ [cytosol]
   Genes: SYU_RS16760

36. Choline ABC transport
   ATP [cytosol] + Choline sulfate [extracellular space] + H2O [cytosol] => ADP [cytosol] + Choline sulfate [cytosol] + H+ [cytosol] + phosphate [cytosol]
   Genes: SYU_RS15935 and SYU_RS15950 and SYU_RS15940 and SYU_RS15945

37. CO2 Transporter via Diffusion
   CO2 [extracellular space] <=> CO2 [cytosol]

38. cobalt transport in/out via permease (no H+)
   Co2+ [cytosol] <=> Co2+ [extracellular space]
   Genes: SYU_RS15450 or SYU_RS15600

39. L-carnitine transport via ABC system
   ATP [cytosol] + L-Carnitine [extracellular space] + H2O [cytosol] => ADP [cytosol] + L-Carnitine [cytosol] + H+ [cytosol] + phosphate [cytosol]
   Genes: SYU_RS15945 and SYU_RS15940 and SYU_RS15950 and SYU_RS15935

40. Crotono-betaine ABC transport
   ATP [cytosol] + crotonobetaine [extracellular space] + H2O [cytosol] => ADP [cytosol] + crotonobetaine [cytosol] + H+ [cytosol] + phosphate [cytosol]
   Genes: unknown gene and SYU_RS07315 and unknown gene

41. L-cysteine transport via ABC system, EC 3.6.3.21
   ATP [cytosol] + L-cysteine [extracellular space] + H2O [cytosol] => ADP [cytosol] + L-cysteine [cytosol] + H+ [cytosol] + phosphate [cytosol]
   Genes: SYU_RS15780

42. cytidine transport in via proton symport
   Cytidine [extracellular space] + H+ [extracellular space] => Cytidine [cytosol] + H+ [cytosol]
   Genes: SYU_RS06325

43. Cytidine Transport in via Sodium Symport
   Cytidine [extracellular space] + Sodium [extracellular space] => Cytidine [cytosol] + Sodium [cytosol]
   Genes: SYU_RS05345

44. diacetyl transport out via proton antiport
   Diacetyl [cytosol] + H+ [extracellular space] => Diacetyl [extracellular space] + H+ [cytosol]

45. deoxyadenosine transport in via proton symport reversible
   2-deoxyadenosine [extracellular space] + H+ [extracellular space] <=> 2-deoxyadenosine [cytosol] + H+ [cytosol]
   Genes: unknown gene and SYU_RS06325

46. D-Alanine Transport via Proton Symport
   D-alanine [extracellular space] + H+ [extracellular space] <=> D-alanine [cytosol] + H+ [cytosol]
   Genes: (SYU_RS11985 or SYU_RS15900) or SYU_RS10345 or ((SYU_RS11985 or SYU_RS15900) and unknown gene)

47. deoxycytidine transport in via proton symport reversible
   Deoxycytidine [extracellular space] + H+ [extracellular space] <=> Deoxycytidine [cytosol] + H+ [cytosol]
   Genes: SYU_RS06325

48. Gemcitabine (2,2-difluorodeoxycytidine) Purine nucleoside ABC transporter
   ATP [cytosol] + Gemcitabine [extracellular space] + H2O [cytosol] => ADP [cytosol] + Gemcitabine [cytosol] + H+ [cytosol] + phosphate [cytosol]

49. 2,2-Difluorodeoxyuridine export
   2,2-Difluorodeoxyuridine [cytosol] => 2,2-Difluorodeoxyuridine [extracellular space]

50. deoxyguanosine transport in via proton symport
   Deoxyguanosine [extracellular space] + H+ [extracellular space] => Deoxyguanosine [cytosol] + H+ [cytosol]
   Genes: SYU_RS06325

51. deoxyinosine transport in via proton symport
   Deoxyinosine [extracellular space] + H+ [extracellular space] => Deoxyinosine [cytosol] + H+ [cytosol]
   Genes: SYU_RS06325

52. Deoxyribose transport via ABC system
   ATP [cytosol] + 2-deoxy-D-ribose [extracellular space] + H2O [cytosol] => ADP [cytosol] + 2-deoxy-D-ribose [cytosol] + H+ [cytosol] + phosphate [cytosol]
   Genes: unknown genes and SYU_RS05135

53. d_Serine transport via proton symport
   H+ [extracellular space] + D-serine [extracellular space] <=> H+ [cytosol] + D-serine [cytosol]
   Genes: SYU_RS15900 or SYU_RS11985

54. deoxyuridine transport in via proton symport
   Deoxyuridine [extracellular space] + H+ [extracellular space] => Deoxyuridine [cytosol] + H+ [cytosol]
   Genes: SYU_RS06325

55. D-Lactate Transport via Proton Symport
   H+ [extracellular space] + D-lactate [extracellular space] <=> H+ [cytosol] + D-lactate [cytosol]

56. ethanol reversible transport via proton symport
   Ethanol [extracellular space] + H+ [extracellular space] <=> Ethanol [cytosol] + H+ [cytosol]

57. Fucose 1-phosphate transport via phosphate antiport
   L-Fucose 1-phosphate [extracellular space] + 2 phosphate [cytosol] <=> L-Fucose 1-phosphate [cytosol] + 2 phosphate [extracellular space]
   Genes: SYU_RS04900

58. iron (II) transport via ABC system
   ATP [cytosol] + Fe2+ [extracellular space] + H2O [cytosol] => ADP [cytosol] + Fe2+ [cytosol] + H+ [cytosol] + phosphate [cytosol]
   Genes: SYU_RS16605 or SYU_RS16440

59. iron (III) transport via ABC system, EC 3.6.3.30
   ATP [cytosol] + Fe3+ [extracellular space] + H2O [cytosol] => ADP [cytosol] + Fe3+ [cytosol] + H+ [cytosol] + phosphate [cytosol]

60. iron III transport
   Fe3+ [extracellular space] => Fe3+ [cytosol]
   Genes: SYU_RS05490 and SYU_RS05495

61. Ferrichrome transport via ABC module
   ATP [cytosol] + Ferrichrome [extracellular space] + H2O [cytosol] => ADP [cytosol] + Ferrichrome [cytosol] + H+ [cytosol] + phosphate [cytosol]
   Genes: (SYU_RS07380 and (SYU_RS07370 or SYU_RS07375) and SYU_RS07385) or unknown genes and SYU_RS06950 and unknown gene) or (SYU_RS14635 and SYU_RS14630) or (SYU_RS04375 or SYU_RS08760 or SYU_RS14640)

62. iron (III) dicitrate transport via ABC system
   ATP [cytosol] + 2 Citrate [extracellular space] + Fe3+ [extracellular space] + H2O [cytosol] => ADP [cytosol] + 2 Citrate [cytosol] + Fe3+ [cytosol] + H+ [cytosol] + phosphate [cytosol]
   Genes: SYU_RS06765

63. Folate Transport by ABCa11
   ATP [cytosol] + Folate [cytosol] + H2O [cytosol] => ADP [cytosol] + Folate [extracellular space] + H+ [cytosol] + phosphate [cytosol]
   Genes: 1157026.3.2148_27.peg

64. formate transport in via proton symport
   Formate [extracellular space] + H+ [extracellular space] <=> Formate [cytosol] + H+ [cytosol]
   Genes: SYU_RS05305 or SYU_RS15725

65. D-fructose transport via PEP:Pyr PTS
   D-Fructose [extracellular space] + Phosphoenolpyruvate [cytosol] => D-Fructose 1-phosphate [cytosol] + Pyruvate [cytosol]
   Genes: SYU_RS07210 and unknown gene and SYU_RS07210 and SYU_RS08985 and SYU_RS07210

66. Glucose-6-phosphate transport via phosphate antiport
   D-Glucose 6-phosphate [extracellular space] + 2 phosphate [cytosol] => D-Glucose 6-phosphate [cytosol] + 2 phosphate [extracellular space]
   Genes: SYU_RS04900

67. Galactitol transport via PEP:Pyr PTS
   galactitol [extracellular space] + Phosphoenolpyruvate [cytosol] => Galactitol 1-phosphate [cytosol] + Pyruvate [cytosol]
   Genes: SYU_RS05020 and SYU_RS05015 and unknown gene and SYU_RS05025 and SYU_RS08985

68. D-galactose transport via ABC system, EC 3.6.3.17
   ATP [cytosol] + D-Galactose [extracellular space] + H2O [cytosol] => ADP [cytosol] + D-Galactose [cytosol] + H+ [cytosol] + phosphate [cytosol]

69. D-glucosamine transport via PEP:Pyr PTS
   D-Glucosamine [extracellular space] + Phosphoenolpyruvate [cytosol] => D-Glucosamine 6-phosphate [cytosol] + Pyruvate [cytosol]
   Genes: unknown gene and SYU_RS08985

70. gbbtn[c] ABC transport
   ATP [cytosol] + gamma-butyrobetaine [extracellular space] + H2O [cytosol] => ADP [cytosol] + gamma-butyrobetaine [cytosol] + H+ [cytosol] + phosphate [cytosol]
   Genes: unknown genes and SYU_RS07315

71. D-gluconate transport via proton symport, reversible
   D-gluconate [extracellular space] + H+ [extracellular space] <=> D-gluconate [cytosol] + H+ [cytosol]
   Genes: SYU_RS16215

72. D-glucose transport via ABC system, EC 3.6.3.17
   ATP [cytosol] + D-glucose [extracellular space] + H2O [cytosol] => ADP [cytosol] + D-glucose [cytosol] + H+ [cytosol] + phosphate [cytosol]
   Genes: SYU_RS04860

73. D-glucose transport via PEP:Pyr PTS
   D-glucose [extracellular space] + Phosphoenolpyruvate [cytosol] => D-Glucose 6-phosphate [cytosol] + Pyruvate [cytosol]
   Genes: ((SYU_RS10665 or SYU_RS04740 or SYU_RS16380) and (SYU_RS04740 or SYU_RS16380) and (SYU_RS16380 or SYU_RS04740)) or ((SYU_RS16380 or SYU_RS04740 or SYU_RS10665) and SYU_RS08985 and (SYU_RS04740 or SYU_RS16380) and unknown gene and (SYU_RS16380 or SYU_RS04740)) or (SYU_RS05000 and SYU_RS05000)

74. L-glutamine transport via ABC system, EC 3.6.3.21
   ATP [cytosol] + L-glutamine [extracellular space] + H2O [cytosol] => ADP [cytosol] + L-glutamine [cytosol] + H+ [cytosol] + phosphate [cytosol]
   Genes: 1157026.3.1757_24.peg

75. L-glutamate transport via ABC system, EC 3.6.3.21
   ATP [cytosol] + L-glutamate [extracellular space] + H2O [cytosol] => ADP [cytosol] + L-glutamate [cytosol] + H+ [cytosol] + phosphate [cytosol]
   Genes: SYU_RS12800

76. L-glutamate transport via proton symport, reversible
   L-glutamate [extracellular space] + H+ [extracellular space] <=> L-glutamate [cytosol] + H+ [cytosol]
   Genes: SYU_RS15630

77. Glycyl-L-asparagine transport via ABC system
   ATP [cytosol] + Glycyl-L-asparagine [extracellular space] + H2O [cytosol] => ADP [cytosol] + Glycyl-L-asparagine [cytosol] + H+ [cytosol] + phosphate [cytosol]
   Genes: (SYU_RS08540 or SYU_RS08520) or (SYU_RS08510 or SYU_RS08550) or (SYU_RS08515 or SYU_RS08535) or SYU_RS16040 or (SYU_RS08530 or SYU_RS04975 or SYU_RS08525)

78. Glycyl-L-aspartate transport via ABC system
   ATP [cytosol] + Glycyl-L-aspartate [extracellular space] + H2O [cytosol] => ADP [cytosol] + Glycyl-L-aspartate [cytosol] + H+ [cytosol] + phosphate [cytosol]
   Genes: (SYU_RS08520 or SYU_RS08540) or (SYU_RS08550 or SYU_RS08510) or (SYU_RS08535 or SYU_RS08515) or SYU_RS16040 or (SYU_RS08525 or SYU_RS04975 or SYU_RS08530)

79. Glycine betaine transport via ABC system
   ATP [cytosol] + glycine betaine [extracellular space] + H2O [cytosol] => ADP [cytosol] + glycine betaine [cytosol] + H+ [cytosol] + phosphate [cytosol]
   Genes: (unknown gene and SYU_RS07315 and unknown gene) or SYU_RS07315

80. Glycine betaine transport via proton symport, reversible
   glycine betaine [extracellular space] + H+ [extracellular space] <=> glycine betaine [cytosol] + H+ [cytosol]
   Genes: SYU_RS14680 or SYU_RS10310

81. glycerol-3-phosphate transport in via proton symport irreversible
   Glycerol 3-phosphate [extracellular space] + H+ [extracellular space] => Glycerol 3-phosphate [cytosol] + H+ [cytosol]
   Genes: SYU_RS05460

82. Gly-Cys ABC transporter
   ATP [cytosol] + Gly-Cys [extracellular space] + H2O [cytosol] => ADP [cytosol] + Gly-Cys [cytosol] + H+ [cytosol] + phosphate [cytosol]
   Genes: (SYU_RS08540 or SYU_RS08520) or (SYU_RS08510 or SYU_RS08550) or (SYU_RS08535 or SYU_RS08515) or SYU_RS16040 or (SYU_RS08530 or SYU_RS04975 or SYU_RS08525)

83. Glycerol Transport via Channel
   Glycerol [cytosol] <=> Glycerol [extracellular space]
   Genes: SYU_RS10055

84. Glycyl-L-glutamine transport via ABC system
   ATP [cytosol] + Glycyl-L-glutamine [extracellular space] + H2O [cytosol] => ADP [cytosol] + Glycyl-L-glutamine [cytosol] + H+ [cytosol] + phosphate [cytosol]
   Genes: (SYU_RS08540 or SYU_RS08520) or (SYU_RS08510 or SYU_RS08550) or (SYU_RS08515 or SYU_RS08535) or SYU_RS16040 or (SYU_RS08525 or SYU_RS04975 or SYU_RS08530)

85. Glycyl-L-glutamate transport via ABC system
   ATP [cytosol] + Glycyl-L-glutamate [extracellular space] + H2O [cytosol] => ADP [cytosol] + Glycyl-L-glutamate [cytosol] + H+ [cytosol] + phosphate [cytosol]
   Genes: (SYU_RS08540 or SYU_RS08520) or (SYU_RS08510 or SYU_RS08550) or (SYU_RS08515 or SYU_RS08535) or SYU_RS16040 or (SYU_RS08525 or SYU_RS08530 or SYU_RS04975)

86. Transport of Glycylleucine by the Apical Pept1 Amino Acid Transporters
   Glycylleucine [extracellular space] + H+ [extracellular space] => Glycylleucine [cytosol] + H+ [cytosol]
   Genes: (SYU_RS08520 or SYU_RS08540) or (SYU_RS08550 or SYU_RS08510) or (SYU_RS08535 or SYU_RS08515) or SYU_RS16040 or (SYU_RS04975 or SYU_RS08530 or SYU_RS08525)

87. Glycyl-L-methionine transport via ABC system
   ATP [cytosol] + Glycyl-L-methionine [extracellular space] + H2O [cytosol] => ADP [cytosol] + Glycyl-L-methionine [cytosol] + H+ [cytosol] + phosphate [cytosol]
   Genes: (SYU_RS08520 or SYU_RS08540) or (SYU_RS08550 or SYU_RS08510) or (SYU_RS08515 or SYU_RS08535) or SYU_RS16040 or (SYU_RS08530 or SYU_RS04975 or SYU_RS08525)

88. Glycyl-L-phenylalanine transport via ABC system
   ATP [cytosol] + Glycylphenylalanine [extracellular space] + H2O [cytosol] => ADP [cytosol] + Glycylphenylalanine [cytosol] + H+ [cytosol] + phosphate [cytosol]
   Genes: (SYU_RS08520 or SYU_RS08540) or (SYU_RS08510 or SYU_RS08550) or (SYU_RS08535 or SYU_RS08515) or SYU_RS16040 or (SYU_RS08525 or SYU_RS08530 or SYU_RS04975)

Subsystem: Transport, extracellular